Glycolysis / Gluconeogenesis in an organism or community that the file does not name
Subsystem of SRR9206338.asm1 (Gibbons-Lab/2021_microbiome_course_data), a genome-scale metabolic model of an organism or community that the file does not name. It holds 29 reactions and 36 genes.
The model file names no subsystems; reactions are grouped by the subsystem or pathway that their identifiers have in BiGG, VMH, KEGG or MetaCyc, so a group may be only a fragment of its pathway.

1. Alcohol dehydrogenase (ethanol, NADP) (ALCD2y), EC 1.1.1.1, 1.1.1.184, 1.1.1.2, 1.1.1.21, 1.1.1.71
   Ethanol + NADP+ ⇌ Acetaldehyde + H+ + NADPH  (cytosol)
   Genes: k141_21_52
   KEGG R00746; MetaNetX MNXR95726

2. Enolase (ENO), EC 4.2.1.11
   D-Glycerate 2-phosphate ⇌ H2O + Phosphoenolpyruvate  (cytosol)
   Genes: k141_48_50
   Rhea 10164, 10165; KEGG R00658; MetaNetX MNXR97932

3. Pyruvate kinase (PYK), EC 2.7.1.40
   ADP + H+ + Phosphoenolpyruvate → ATP + Pyruvate  (cytosol)
   Genes: k141_13_8 or k141_20_57
   Rhea 18157, 18158; KEGG R00200; MetaNetX MNXR103371

4. L-lactate dehydrogenase (LDH_L), EC 1.1.1.27
   L-Lactate + NAD+ ⇌ H+ + NADH + Pyruvate  (cytosol)
   Genes: k141_48_29
   Rhea 23444, 23445; KEGG R00703; MetaNetX MNXR101040

5. Pyruvate dehydrogenase (PDH), EC 1.2.1.51, 1.2.4.1, 1.8.1.4, 2.3.1.12
   CoA + NAD+ + Pyruvate → Acetyl-CoA + CO2 + NADH  (cytosol)
   Genes: k141_19_54 or k141_43_1
   Rhea 28042, 28043; KEGG R00209; MetaNetX MNXR102425

6. Pyruvate-ferredoxin oxidoreductase (POR_syn), EC 1.2.7.1, 1.2.7.11
   CoA + 2 Oxidized ferredoxin + Pyruvate → Acetyl-CoA + CO2 + 2 Reduced ferredoxin + H+  (cytosol)
   Genes: k141_20_28 or (k141_19_70 and k141_19_71 and k141_19_72 and k141_20_28)
   KEGG R01196; MetaNetX MNXR103066

7. Phosphoenolpyruvate synthase (PPS), EC 2.7.9.2
   ATP + H2O + Pyruvate → AMP + 2 H+ + Phosphoenolpyruvate + Phosphate  (cytosol)
   Genes: k141_49_62
   Rhea 11364, 11365; KEGG R00199; MetaNetX MNXR103140

8. Glucose-1-phosphatase (G1PP), EC 3.1.3.10
   D-Glucose 1-phosphate + H2O → D-Glucose + Phosphate  (cytosol)
   Genes: k141_38_20
   Rhea 19933, 19934; KEGG R00304; MetaNetX MNXR99844

9. Aldose 1-epimerase (glucose) (GALM1)
   D-Glucose (glc__bD_c) ⇌ D-Glucose (glc__D_c)  (cytosol)
   Genes: k141_42_22
   MetaNetX MNXR138465

10. Hexokinase (D-glucose:ATP) (HEX1), EC 2.7.1.1, 2.7.1.2
   ATP + D-Glucose → ADP + D-Glucose 6-phosphate + H+  (cytosol)
   Genes: k141_29_118 or k141_64_82
   Rhea 17825, 17826; KEGG R00299; MetaNetX MNXR100612

11. Glucose-6-phosphate phosphatase (G6PP), EC 3.1.3.58, 3.1.3.9
   D-Glucose 6-phosphate + H2O → D-Glucose + Phosphate  (cytosol)
   Genes: k141_38_20
   Rhea 16689, 16690; KEGG R00303; MetaNetX MNXR99912

12. Glucose-6-phosphate isomerase (PGI), EC 5.3.1.9
   D-Glucose 6-phosphate ⇌ D-Fructose 6-phosphate  (cytosol)
   Genes: k141_3_2
   MetaNetX MNXR102535

13. Fructose 6-phosphate aldolase (F6PA), EC 4.1.2
   D-Fructose 6-phosphate ⇌ Dihydroxyacetone + Glyceraldehyde 3-phosphate  (cytosol)
   Genes: k141_59_1
   Rhea 28002, 28003; MetaNetX MNXR99075

14. Fructose-bisphosphate aldolase (FBA), EC 4.1.2.13
   D-Fructose 1,6-bisphosphate ⇌ Dihydroxyacetone phosphate + Glyceraldehyde 3-phosphate  (cytosol)
   Genes: k141_18_148 or k141_19_108
   Rhea 14729, 14730; KEGG R01068; MetaNetX MNXR99459

15. Triose-phosphate isomerase (TPI), EC 5.3.1.1
   Dihydroxyacetone phosphate ⇌ Glyceraldehyde 3-phosphate  (cytosol)
   Genes: k141_45_112 or k141_71_96
   Rhea 18585, 18586; KEGG R01015; MetaNetX MNXR104918

16. Glyceraldehyde-3-phosphate dehydrogenase (GAPD), EC 1.2.1.12, 1.2.1.59
   Glyceraldehyde 3-phosphate + NAD+ + Phosphate ⇌ 3-Phospho-D-glyceroyl phosphate + H+ + NADH  (cytosol)
   Genes: k141_68_213
   Rhea 10300, 10301; KEGG R01061; MetaNetX MNXR100040

17. Phosphoglycerate kinase (PGK), EC 2.7.2.3
   3-Phospho-D-glycerate + ATP ⇌ 3-Phospho-D-glyceroyl phosphate + ADP  (cytosol)
   Genes: k141_45_112
   Rhea 14801, 14802; KEGG R01512; MetaNetX MNXR102538

18. Glucose 6 phosphate isomerase (G6PI3), EC 5.3.1.9
   Beta D glucose 6 phosphate ⇌ D-Fructose 6-phosphate  (cytosol)
   Genes: k141_3_2
   KEGG R03321; MetaNetX MNXR99910

19. Phosphofructokinase (PFK), EC 2.7.1.11
   ATP + D-Fructose 6-phosphate → ADP + D-Fructose 1,6-bisphosphate + H+  (cytosol)
   Genes: k141_21_21 or k141_60_28 or (k141_21_21 and k141_60_28)
   Rhea 16109, 16110; MetaNetX MNXR102507

20. Fructose-bisphosphatase (FBP), EC 3.1.3.11
   D-Fructose 1,6-bisphosphate + H2O → D-Fructose 6-phosphate + Phosphate  (cytosol)
   Genes: k141_20_34
   Rhea 11064, 11065; MetaNetX MNXR99465

21. Glucose-6-phosphateisomerase,glycosome (PGI1c)
   Alpha-D-glucose 6 phosphate ⇌ D-Fructose 6-phosphate  (cytosol)
   Genes: k141_3_2

22. Phosphofructokinase (ppi-dependent (PFK_ppi), EC 2.7.1.90
   D-Fructose 1,6-bisphosphate + H+ + Phosphate → D-Fructose 6-phosphate + Diphosphate  (cytosol)
   Genes: k141_60_28
   Rhea 13613, 13614; MetaNetX MNXR102512

23. Glucose-1-phosphatase (G1PPpp), EC 3.1.3.10
   D-Glucose 1-phosphate + H2O → D-Glucose + Phosphate  (periplasm)
   Genes: k141_40_29
   Rhea 19933, 19934; KEGG R00304; MetaNetX MNXR99844

24. Glycine-cleavage complex (GCCc), EC 1.8.1.4
   Dihydrolipolprotein H2S2X + NAD+ → H+ + Lipoylprotein S2X + NADH  (cytosol)
   Genes: k141_19_54 or k141_43_1 or (k141_19_54 and k141_43_1) or (k141_19_54 and k141_48_28 and k141_74_1)
   KEGG R03815; MetaNetX MNXR100069

25. Phosphoenolpyruvate carboxykinase (GTP) (PEPCK_re), EC 4.1.1.32
   GTP + Oxaloacetate → CO2 + GDP + Phosphoenolpyruvate  (cytosol)
   Genes: k141_18_8
   Rhea 10388, 10389; KEGG R00431; MetaNetX MNXR102487

26. Phosphoglucomutase (PGCM), EC 5.4.2.2, 5.4.2.5
   D-Glucose 1-phosphate ⇌ Alpha-D-glucose 6 phosphate  (cytosol)
   Genes: k141_19_38
   Rhea 23536, 23537; KEGG R00959; MetaNetX MNXR102528

27. Phosphoglycerate mutase (PGM), EC 5.4.2.1, 5.4.2.11, 5.4.2.12
   D-Glycerate 2-phosphate ⇌ 3-Phospho-D-glycerate  (cytosol)
   Genes: k141_19_110 or k141_69_46
   Rhea 15901, 15902; KEGG R01518; MetaNetX MNXR102547

28. 1,4-alpha-glucan branching enzyme (glycogen -> bglycogen) (GLBRAN2), EC 2.4.1.18
   Glycogen C6H10O5 → Branching glycogen  (cytosol)
   Genes: k141_43_26 or k141_60_130
   MetaNetX MNXR100155

29. Glycogen debranching enzyme (bglycogen -> glycogen) (GLDBRAN2), EC 2.4.1.18
   Branching glycogen → Glycogen C6H10O5  (cytosol)
   Genes: k141_71_68
   MetaNetX MNXR100155